Sucrose utilization in Staphylococcus aureus subsp. aureus JH1
Subsystem of Staphylococcus_aureus_subsp._aureus_JH1_SEED_model (yw595/SEED), a genome-scale metabolic model of Staphylococcus aureus subsp. aureus JH1. It holds 3 reactions and 2 genes.

- H2O + Melitose ⇌ D-Fructose + Melibiose in the cytosol. Raffinose fructohydrolase (EC 3.2.1.26), encoded by peg.452.
- ATP + D-Fructose ⇌ ADP + D-fructose-6-phosphate in the cytosol. ATP:D-fructose 6-phosphotransferase (EC 2.7.1.1), encoded by peg.453.
- H2O + 6-Phosphosucrose ⇌ D-glucose-6-phosphate + D-Fructose in the cytosol. Sucrose 6-phosphate fructohydrolase (EC 3.2.1.26), encoded by peg.452.